91892.16 (emmamglass/PATHGENN): Lipopolysaccharide biosynthesis
Organism: Legionella pneumophila subsp. fraseri
16 reactions and 22 genes.
The model file names no subsystems; reactions are grouped by the subsystem or pathway that their identifiers have in BiGG, VMH, KEGG or MetaCyc, so a group may be only a fragment of its pathway.
The model names genes by KEGG entries, such as lph:LPV_1687. These are probably homologs, not this organism's own genes.

1. Udp-2,3-Diacylglucosamine Pyrophosphatase, EC 3.6.1.54
   H2O + UDP-2,3-bis(3-hydroxytetradecanoyl)glucosamine -> 2 H+ + UMP + Lipid X  (cytosol)
   Genes: lph:LPV_1687

2. Udp-2,3-Bis(3-Hydroxytetradecanoyl)Glucosamine:2,3-Bis-(3-Hydroxytetradecanoyl)-Alpha-D-Glucosaminyl-1-Phosphate 2,3-Bis(3-Hydroxytetradecanoyl)-Glucosaminyltransferase, EC 2.4.1.182
   UDP-2,3-bis(3-hydroxytetradecanoyl)glucosamine + Lipid X <-> Lipid A disaccharide + UDP  (cytosol)
   Genes: bacc:BRDCF_p905 or lpc:LPC_0787 or lpf:lpl2872

3. Lipid-A 4'-Kinase, EC 2.7.1.130
   ATP + Lipid A disaccharide <-> Lipid IV(A) + ADP + H+  (cytosol)
   Genes: nco:AAW31_10885 or lpn:lpg1818

4. Cmp-3-Deoxy-D-Manno-Oct-2-Ulosonate:Lipid Iva 3-Deoxy-D-Manno-Oct-2-Ulosonate Transferase, EC 2.4.99.12
   CMP-KDO + Lipid IV(A) <-> KDO-lipid IV(A) + CMP + H+  (cytosol)
   Genes: hhl:Halha_2401 or lpf:lpl2261

5. Cmp-3-Deoxy-D-Manno-Oct-2-Ulosonate:(Kdo)-Lipid Iva 3-Deoxy-D-Manno-Oct-2-Ulosonate Transferase, EC 2.4.99.13
   CMP-KDO + KDO-lipid IV(A) <-> kdo2-lipid iva + CMP + H+  (cytosol)
   Genes: hhl:Halha_2401 or lpf:lpl2261

6. LAUROYLACYLTRAN-RXN, EC 2.3.1.-, 2.3.1.241
   kdo2-lipid iva + Dodecanoyl-ACP <-> Lauroyl-KDO2-lipid IV(A) + ACP  (cytosol)
   Genes: lpf:lpl2871 or lpn:lpg0363 or lpf:lpl2870

7. (R)-3-Hydroxytetradecanoly-[Acyl-Carrier-Protein]:Udp-N-Acetyl-Glucosamine 3-O-(3-Hydroxytetradecanoyl)Transferase, EC 2.3.1.129
   UDP-N-acetylglucosamine + H+ + HMA <-> UDP-3-O-(beta-hydroxymyristoyl)-N-acetylglucosamine + ACP  (cytosol)
   Genes: lpf:lpl2874 or lpo:LPO_0581

8. LpxC deacetylase, EC 3.5.1.108
   UDP-3-O-(beta-hydroxymyristoyl)-N-acetylglucosamine + H2O <-> UDP-3-O-(beta-hydroxymyristoyl)-D-glucosamine + Acetate  (cytosol)
   Genes: lpn:lpg2608

9. (3R)-3-Hydroxymyristoyl-[Acyl-Carrier Protein]:Udp-3-O-[(3R)-3-Hydroxymyristoyl]-Alpha-D-Glucosamine N-Acetyltransferase, EC 2.3.1.191
   UDP-2,3-bis(3-hydroxytetradecanoyl)glucosamine + ACP <-> UDP-3-O-(beta-hydroxymyristoyl)-D-glucosamine + HMA  (cytosol)
   Genes: lpf:lpl2873 or lpf:lpl0547 or lpu:LPE509_03139

10. D-Glycero-Alpha-D-Manno-Heptose 1,7-Bisphosphate 7-Phosphohydrolase, EC 3.1.3.83
   (5R)-5-[(1R)-1-hydroxy-2-(phosphonatooxy)ethyl]-1-O-phosphonato-alpha-D-lyxopyranose + H2O <-> 1-O-phosphonato-D-glycero-alpha-D-manno-heptopyranose + Phosphate  (cytosol)
   Genes: lpn:lpg1838

11. D-Glycero-Beta-D-Manno-Heptose 1,7-Bisphosphate 7-Phosphohydrolase, EC 3.1.3.82
   D-Glycero-D-manno-heptose1-7-bisphosphate + H2O <-> D-Glycero-D-manno-heptose1-phosphate + Phosphate  (cytosol)
   Genes: lpn:lpg1838

12. sedoheptulose 7-phosphate isomerase, EC 5.3.1.28
   Sedoheptulose7-phosphate <-> D-Glycero-D-manno-heptose7-phosphate  (cytosol)
   Genes: lpn:lpg2993

13. D-glycero-alpha-D-manno-heptose 7-phosphate aldose-ketose-isomerase, EC 5.3.1.28
   Sedoheptulose7-phosphate <-> (5R)-5-[(1R)-1-hydroxy-2-(phosphonatooxy)ethyl]-alpha-D-lyxopyranose  (cytosol)
   Genes: lpn:lpg2993

14. 2-Dehydro-3-deoxy-D-octonate-8-phosphate, EC 2.5.1.55, 4.1.2.16
   D-Arabinose5-phosphate + H2O + Phosphoenolpyruvate -> Phosphate + 3-Deoxy-D-manno-octulosonate8-phosphate  (cytosol)
   Genes: lpn:lpg1182

15. 3-Deoxy-Manno-Octulosonate-8-Phosphatase, EC 3.1.3.45
   3-Deoxy-D-manno-octulosonate8-phosphate + H2O -> KDO + Phosphate  (cytosol)
   Genes: lph:LPV_0966

16. CTP:3-deoxy-D-manno-octulosonate cytidylyltransferase, EC 2.7.7.38
   CTP + KDO -> CMP-KDO + PPi + H+  (cytosol)
   Genes: lpf:lpl1883

Genes: bacc:BRDCF_p905, lpc:LPC_0787, lpf:lpl2872, lpf:lpl2871, lpn:lpg0363, lpf:lpl2870, nco:AAW31_10885, lpn:lpg1818, lph:LPV_1687, hhl:Halha_2401, lpf:lpl2261, lph:LPV_0966, lpn:lpg1838, lpn:lpg2608, lpn:lpg2993, lpf:lpl2874, lpo:LPO_0581, lpn:lpg1182, lpf:lpl2873, lpf:lpl0547, lpu:LPE509_03139, lpf:lpl1883